Lipoic acid metabolism in Chlamydophila pneumoniae (strain LPCoLN)
Subsystem of Path2Models BMID000000142650, a genome-scale metabolic model of Chlamydophila pneumoniae (strain LPCoLN). It holds 4 reactions and 3 genes.
The model assigns no subsystems; reactions are grouped by the KEGG pathway of their KEGG reaction, so a group may be only a fragment of its pathway. Arrows are two-way because the pipeline did not curate directions.

- 2 5'-deoxyadenosine + 2 L-methionine zwitterion + Lipoyl-[acp] ⇌ 2 S-adenosyl-L-methionine + 2 a sulfur acceptor + octanoyl-[acyl-carrier protein] in the intracellular. octanoyl-[acp]:sulfur sulfurtransferase (EC 2.8.1.8), encoded by CPK_ORF00239.
- 2 5'-deoxyadenosine + 2 L-methionine zwitterion + a [lipoyl-carrier protein] N6-lipoyl-L-lysine ⇌ 2 S-adenosyl-L-methionine + Protein N6-(octanoyl)lysine + 2 a sulfur acceptor in the intracellular. protein N6-(octanoyl)lysine:sulfur sulfurtransferase (EC 2.8.1.8), encoded by CPK_ORF00239.
- AMP + a [lipoyl-carrier protein] N6-lipoyl-L-lysine ⇌ lipoyl-AMP(1-) + apoprotein in the intracellular. R07771 (EC 2.7.7.63), encoded by CPK_ORF00019 or CPK_ORF00948.
- H(+) + lipoate + ATP ⇌ diphosphate(3-) + lipoyl-AMP(1-) in the intracellular. ATP:lipoate adenylyltransferase (EC 2.7.7.63), encoded by CPK_ORF00019 or CPK_ORF00948.

Genes: CPK_ORF00239, CPK_ORF00019, CPK_ORF00948